One subsystem of MCF7_ecModel_deletions_AcCoA (SysBioChalmers/EnzymeConstrained_humanModels), a genome-scale metabolic model of Homo sapiens: 11 reactions and 7 genes.

1. (No1)
   ATP [cytosol] + pyridoxamine [cytosol] + 0.000146199 prot_O00764 [extracellular] -> ADP [cytosol] + pyridoxamine-phosphate [cytosol]
   Genes: PDXK

2. (No1)
   H2O [cytosol] + O2 [cytosol] + pyridoxamine-phosphate [cytosol] + 0.00138889 prot_Q9NVS9 [extracellular] -> H2O2 [cytosol] + NH3 [cytosol] + pyridoxal-phosphate [cytosol]
   Genes: PNPO

3. (arm)
   H2O + pyridoxal-phosphate -> pmet_HMR_4064  (cytosol)
   Genes: SH3BP1 or ENSG00000100101 or PHOSPHO2 or ENSG00000213160 or PDXP

4. (arm)
   H2O + pyridoxamine-phosphate -> pmet_HMR_8724  (cytosol)
   Genes: PHOSPHO2 or PDXP

5. (No1)
   H2O [cytosol] + O2 [cytosol] + pyridoxamine [cytosol] + 0.00138889 prot_Q9NVS9 [extracellular] -> H2O2 [cytosol] + NH3 [cytosol] + pyridoxal [cytosol]
   Genes: PNPO

6. (No1)
   ATP [cytosol] + pyridoxal [cytosol] + 4.56871e-05 prot_O00764 [extracellular] -> ADP [cytosol] + pyridoxal-phosphate [cytosol]
   Genes: PDXK

7. (No1)
   H2O2 [cytosol] + pyridoxal [cytosol] + 0.00138889 prot_Q9NVS9 [extracellular] -> O2 [cytosol] + pyridoxine [cytosol]
   Genes: PNPO

8. (No1)
   ATP [cytosol] + pyridoxine [cytosol] + 4.56871e-05 prot_O00764 [extracellular] -> ADP [cytosol] + pyridoxine-phosphate [cytosol]
   Genes: PDXK

9. (No1)
   O2 [cytosol] + pyridoxine-phosphate [cytosol] + 0.00138889 prot_Q9NVS9 [extracellular] -> H2O2 [cytosol] + pyridoxal-phosphate [cytosol]
   Genes: PNPO

10. (arm)
   H2O + pyridoxine-phosphate -> pmet_HMR_8725  (cytosol)
   Genes: PHOSPHO2 or PDXP

11. (reversible) (No1)
   O2 [cytosol] + pyridoxine [cytosol] + 0.00138889 prot_Q9NVS9 [extracellular] -> H2O2 [cytosol] + pyridoxal [cytosol]
   Genes: PNPO

Subsystem: Vitamin B6 metabolism